Clostridium bifermentans ATCC 19299 (qBioTurin/EpiCell_CDifficile): Glutathione metabolism
Organism: Paraclostridium bifermentans ATCC 19299
3 reactions and 8 genes.

reaction | equation | compartment | EC | gene rule | PMID
AMPTASECG: Alanyl Aminopeptidase (Cys-Gly) | L-cysteinylglycine + H2O -> L-cysteine + Glycine | cytosol | 3.4.11.1, 3.4.11.2, 3.4.11.23 | (g.208271.CDS.20 or g.208271.CDS.984) or g.208271.CDS.1933 or (g.208271.CDS.1383 or g.208271.CDS.3297 or g.208271.CDS.3380) or g.208271.CDS.69 | -
OPAHir: 5-Oxoproline Amidohydrolase (ATP-Hydrolysing) (Ir) | 5-oxoprolinate + ATP + 2 H2O -> ADP + L-glutamate(1-) + H+ + phosphate | cytosol | - | g.208271.CDS.2120 | -
GGTA: Gamma-glutamyltransferase | L-cysteinylglycine + L-glutamate(1-) -> Reduced glutathione + H2O | cytosol | - | unknown gene | -

Genes: g.208271.CDS.20, g.208271.CDS.984, g.208271.CDS.1933, g.208271.CDS.1383, g.208271.CDS.3297, g.208271.CDS.3380, g.208271.CDS.69, g.208271.CDS.2120